NAD/NADP-NADH/NADPH cytosolic interconversion (yeast) in an organism or community that the file does not name
Subsystem of filtered-Reactions.tbl (DriesClose/Validation-PaRMMoSaHN), a genome-scale metabolic model of an organism or community that the file does not name. It holds 3 reactions and 1 gene.

1. D-glucose-6-phosphate:NADP+ 1-oxidoreductase (rxn00604_c0), EC 1.1.1.49
   NADP + D-glucose-6-phosphate <-> H+ + NADPH + 6-phospho-D-glucono-1-5-lactone  (cytosol)
   Genes: OCPOBL_14445

2. beta-D-Glucose-6-phosphate:NADP+ 1-oxoreductase (rxn01975_c0), EC 1.1.1.49
   NADP + beta-D-Glucose 6-phosphate <-> H+ + NADPH + 6-phospho-D-glucono-1-5-lactone  (cytosol)
   Genes: OCPOBL_14445

3. D-glucose-6-phosphate:NADP+ 1-oxidoreductase (rxn15072_c0), EC 1.1.1.49
   NADP + 6-O-phosphonato-alpha-D-glucopyranose <-> H+ + NADPH + 6-phospho-D-glucono-1-5-lactone  (cytosol)
   Genes: OCPOBL_14445